Pathway: Glycerophospholipid metabolism - Mycoplasmoides gallisepticum NC08_2008.031-4-3P
KEGG pathway mgan00564
Organism: Mycoplasmoides gallisepticum NC08_2008.031-4-3P (Prokaryotes > Bacteria > Mycoplasmatota > Mycoplasmoides)
Projected from a reference pathway through KEGG orthologs, so not all of it need apply to this organism.
Class: Metabolism > Lipid metabolism

[Reactions]
Phosphatidate => CDP-diacylglycerol. CTP + Phosphatidate <=> Diphosphate + CDP-diacylglycerol (R01799, EC 2.7.7.41). Catalysed by phosphatidate cytidylyltransferase: cdsA (HFMG08NCA_0653).
sn-Glycerol 3-phosphate <=> Glycerone phosphate. sn-Glycerol 3-phosphate + NAD+ <=> Glycerone phosphate + NADH + H+ (R00842, EC 1.1.1.94). Catalysed by glycerol-3-phosphate dehydrogenase (NAD(P)+): gpsA (HFMG08NCA_2129).
1-Acyl-sn-glycerol 3-phosphate => Phosphatidate. Phosphatidate + CoA <=> 1-Acyl-sn-glycerol 3-phosphate + Acyl-CoA (R02241, EC 2.3.1.51). Catalysed by 1-acyl-sn-glycerol-3-phosphate acyltransferase: plsC (HFMG08NCA_3000).
sn-Glycerol 3-phosphate <=> Glycerone phosphate. sn-Glycerol 3-phosphate + NADP+ <=> Glycerone phosphate + NADPH + H+ (R00844, EC 1.1.1.94). Catalysed by glycerol-3-phosphate dehydrogenase (NAD(P)+): gpsA.
sn-Glycerol 3-phosphate <=> Glycerone phosphate. sn-Glycerol 3-phosphate + FAD <=> Glycerone phosphate + FADH2 (R00848, EC 1.1.5.3). Catalysed by glycerol-3-phosphate dehydrogenase: glpO (HFMG08NCA_0098).
sn-Glycerol 3-phosphate => 1-Acyl-sn-glycerol 3-phosphate. Acyl phosphate + sn-Glycerol 3-phosphate <=> 1-Acyl-sn-glycerol 3-phosphate + Orthophosphate (R12241, EC 2.3.1.275). Catalysed by acyl phosphate:glycerol-3-phosphate acyltransferase: HFMG08NCA_2879.
CDP-diacylglycerol => Phosphatidylglycerophosphate. CDP-diacylglycerol + sn-Glycerol 3-phosphate <=> CMP + Phosphatidylglycerophosphate (R01801, EC 2.7.8.5). Catalysed by CDP-diacylglycerol---glycerol-3-phosphate 3-phosphatidyltransferase: pgsA (HFMG08NCA_1982).
